Phospholipid Biosynthesis CL(14:0/15:0cycw5/17:0cycw7/14:0) (SMP0603486)

Organism: Escherichia coli O111:H- str. 11128
Category: Metabolite Pathway / Metabolic

Description
Phospholipids are membrane components in E. coli. The major phospholipids of E. coli are phosphatidylethanolamine, phosphatidylglycerol, and cardiolipin. All phospholipids contain sn-glycerol-3-phosphate esterified with fatty acids at the sn-1 and sn-2 positions. The reaction starts from a glycerone phosphate (dihydroxyacetone phosphate) produced in glycolysis. The glycerone phosphate is transformed into an sn-glycerol 3-phosphate (glycerol 3 phosphate) by NADPH-driven glycerol-3-phosphate dehydrogenase. sn-Glycerol 3-phosphate is transformed to a 1-acyl-sn-glycerol 3-phosphate (lysophosphatidic acid). This can be achieved by an sn-glycerol-3-phosphate acyltransferase that interacts either with a long-chain acyl-CoA or with an acyl-[acp]. The 1-acyl-sn-glycerol 3-phosphate is transformed into a 1,2-diacyl-sn-glycerol 3-phosphate (phosphatidic acid) through a 1-acylglycerol-3-phosphate O-acyltransferase. This compound is then converted into a CPD-diacylglycerol through a CTP phosphatidate cytididyltransferase. CPD-diacylglycerol can be transformed either into an L-1-phosphatidylserine or an L-1-phosphatidylglycerol-phosphate through a phosphatidylserine synthase or a phosphatidylglycerophosphate synthase, respectively. The L-1-phosphatidylserine transforms into L-1-phosphatidylethanolamine through a phosphatidylserine decarboxylase. On the other hand, L-1-phosphatidylglycerol-phosphate gets transformed into an L-1-phosphatidyl-glycerol through a phosphatidylglycerophosphatase. These 2 products combine to produce a cardiolipin and an ethanolamine. The L-1 phosphatidyl-glycerol can also interact with cardiolipin synthase resulting in a glycerol and a cardiolipin.

References
PMID 8041620, PMID 9278503, PMID 16738553, PMID 10074094, PMID 6251087, PMID 6997313, PMID 1557036, PMID 2995358, PMID 2002065, PMID 9205837, PMID 3042771, PMID 7610040, PMID 3003065, PMID 8195097, PMID 9097040, PMID 2846511, PMID 8940025